Pathway: Acarbose and validamycin biosynthesis - Metallosphaera sedula MJ1HA
KEGG pathway memj00525
Organism: Metallosphaera sedula MJ1HA (Prokaryotes > Archaea > Thermoproteota > Metallosphaera)
Genes are placed on KEGG's reference pathway by orthology. The organism may not use every step.
Class: Metabolism > Biosynthesis of other secondary metabolites

## Reactions
  D-Glucose 1-phosphate => dTDP-glucose. dTTP + D-Glucose 1-phosphate <=> Diphosphate + dTDP-glucose (R02328, EC 2.7.7.24). Catalysed by glucose-1-phosphate thymidylyltransferase: MJ1HA_1828, MJ1HA_2102; UDP-N-acetylglucosamine diphosphorylase / glucose-1-phosphate thymidylyltransferase / UDP-N-acetylgalactosamine diphosphorylase / glucosamine-1-phosphate N-acetyltransferase / galactosamine-1-phosphate N-acetyltransferase: MJ1HA_0154.
  dTDP-glucose => dTDP-4-oxo-6-deoxy-D-glucose. dTDP-glucose <=> dTDP-4-oxo-6-deoxy-D-glucose + H2O (R06513, EC 4.2.1.46). Catalysed by dTDP-glucose 4,6-dehydratase: MJ1HA_2112.
